A KEGG organism pathway
Organism: Streptomyces griseoviridis (Prokaryotes > Bacteria > Actinomycetota > Streptomyces) (part 2 of 2)
Projected from a reference pathway through KEGG orthologs, so not all of it need apply to this organism.

[Reaction sequence 15 (genes listed for only part of it)]
Step 2: Precorrin 2 => Precorrin 3A. S-Adenosyl-L-methionine + Precorrin 2 <=> S-Adenosyl-L-homocysteine + Precorrin 3A + H+ (R03948, EC 2.1.1.130). Catalysed by precorrin-2/cobalt-factor-2 C20-methyltransferase: cobI.
Step 3: Precorrin 3A => Precorrin 3B. Reaction R05217. No gene is listed for this step.
Step 4: Precorrin 3B => Precorrin 4. S-Adenosyl-L-methionine + Precorrin 3B <=> S-Adenosyl-L-homocysteine + Precorrin 4 (R05180, EC 2.1.1.131). Catalysed by cobalt-precorrin 5A hydrolase / cobalt-factor III methyltransferase / precorrin-3B C17-methyltransferase: cobJ.
Step 5: Precorrin 4 => Precorrin 5. S-Adenosyl-L-methionine + Precorrin 4 <=> S-Adenosyl-L-homocysteine + Precorrin 5 (R05181, EC 2.1.1.133). Catalysed by precorrin-4/cobalt-precorrin-4 C11-methyltransferase: cobM.
Step 6: Precorrin 5 => Precorrin 6X. Precorrin 6X + Acetate + S-Adenosyl-L-homocysteine <=> Precorrin 5 + S-Adenosyl-L-methionine + H2O (R05219, EC 2.1.1.152). Catalysed by precorrin-6A synthase: cobF (ELQ87_04970).
Step 7: Precorrin 6X => Precorrin 6Y. Precorrin 6Y + NADP+ <=> Precorrin 6X + NADPH + H+ (R05150, EC 1.3.1.54). Catalysed by precorrin-6A/cobalt-precorrin-6A reductase: ELQ87_04985.
Step 8: Precorrin 6Y => Precorrin 8X. 2 S-Adenosyl-L-methionine + Precorrin 6Y <=> 2 S-Adenosyl-L-homocysteine + Precorrin 8X + CO2 (R05149, EC 2.1.1.132). Catalysed by precorrin-6B C5,15-methyltransferase / cobalt-precorrin-6B C5,C15-methyltransferase: cbiE.
Step 9: Precorrin 8X <=> Hydrogenobyrinate (R05177, EC 5.4.99.61). Catalysed by precorrin-8X/cobalt-precorrin-8 methylmutase: ELQ87_30270.
Step 10: Hydrogenobyrinate => Hydrogenobyrinate a,c diamide. Hydrogenobyrinate + 2 L-Glutamine + 2 ATP + 2 H2O <=> Hydrogenobyrinate a,c diamide + 2 Orthophosphate + 2 L-Glutamate + 2 ADP (R05224, EC 6.3.5.9). Catalysed by cobyrinic acid a,c-diamide synthase: ELQ87_30300.
Step 11: Hydrogenobyrinate a,c diamide => Cob(II)yrinate a,c diamide. Hydrogenobyrinate a,c diamide + Cobalt ion + ATP + H2O <=> Cob(II)yrinate a,c diamide + Orthophosphate + ADP + H+ (R05227, EC 6.6.1.2). Catalysed by cobaltochelatase CobN: cobN (ELQ87_30315).

[Reaction sequence 16]
Step 1: L-Glutamine => Carbamoyl phosphate. 2 ATP + L-Glutamine + HCO3- + H2O <=> 2 ADP + Orthophosphate + L-Glutamate + Carbamoyl phosphate (R00575, EC 6.3.5.5). Catalysed by carbamoyl-phosphate synthase large subunit: ELQ87_32380; carbamoyl-phosphate synthase small subunit: ELQ87_32375.
Step 2: Carbamoyl phosphate => N-Carbamoyl-L-aspartate. Carbamoyl phosphate + L-Aspartate <=> Orthophosphate + N-Carbamoyl-L-aspartate (R01397, EC 2.1.3.2). Catalysed by aspartate carbamoyltransferase catalytic subunit: ELQ87_32360.
Step 3: N-Carbamoyl-L-aspartate => (S)-Dihydroorotate. (S)-Dihydroorotate + H2O <=> N-Carbamoyl-L-aspartate (R01993, EC 3.5.2.3). Catalysed by dihydroorotase: ELQ87_32365.
Step 4: (S)-Dihydroorotate => Orotate. (S)-Dihydroorotate + Quinone <=> Orotate + Hydroquinone (R01868, EC 1.3.5.2). Catalysed by dihydroorotate dehydrogenase: ELQ87_32385. Alternatively: (S)-Dihydroorotate + NAD+ <=> Orotate + H+ + NADH (R01869, EC 1.3.1.14). Catalysed by dihydroorotate dehydrogenase (NAD+) catalytic subunit: ELQ87_14015.
Step 5: Orotate + 5-Phospho-alpha-D-ribose 1-diphosphate => Orotidine 5'-phosphate. Orotidine 5'-phosphate + Diphosphate <=> Orotate + 5-Phospho-alpha-D-ribose 1-diphosphate (R01870, EC 2.4.2.10). Catalysed by orotate phosphoribosyltransferase: ELQ87_18155.
Step 6: Orotidine 5'-phosphate => UMP. Orotidine 5'-phosphate <=> UMP + CO2 (R00965, EC 4.1.1.23). Catalysed by orotidine-5'-phosphate decarboxylase: pyrF (ELQ87_32390).

[Reaction sequence 17 (genes listed for only part of it)]
Step 1: GTP => 2,5-Diamino-6-(5-phospho-D-ribosylamino)pyrimidin-4(3H)-one. GTP + 4 H2O <=> Formate + 2,5-Diamino-6-(5-phospho-D-ribosylamino)pyrimidin-4(3H)-one + 2 Orthophosphate (R00425, EC 3.5.4.25). Catalysed by GTP cyclohydrolase II: ribA (ELQ87_05945), ELQ87_20295; 3,4-dihydroxy 2-butanone 4-phosphate synthase / GTP cyclohydrolase II: ELQ87_32560.
Step 2: 2,5-Diamino-6-(5-phospho-D-ribosylamino)pyrimidin-4(3H)-one => 5-Amino-6-(5'-phosphoribosylamino)uracil. Reaction R03459. No gene is listed for this step.
Step 3: 5-Amino-6-(5'-phosphoribosylamino)uracil => 5-Amino-6-(5'-phospho-D-ribitylamino)uracil. Reaction R03458. No gene is listed for this step.
Step 4: 5-Amino-6-(5'-phospho-D-ribitylamino)uracil => 5-Amino-6-(1-D-ribitylamino)uracil. Reaction R07280. No gene is listed for this step.
Step 5: New starting compound: D-Ribulose 5-phosphate => L-3,4-Dihydroxybutan-2-one 4-phosphate. D-Ribulose 5-phosphate <=> L-3,4-Dihydroxybutan-2-one 4-phosphate + Formate (R07281, EC 4.1.99.12). Catalysed by 3,4-dihydroxy 2-butanone 4-phosphate synthase / GTP cyclohydrolase II: ELQ87_32560.
Step 6: 5-Amino-6-(1-D-ribitylamino)uracil + L-3,4-Dihydroxybutan-2-one 4-phosphate => 6,7-Dimethyl-8-(D-ribityl)lumazine. 5-Amino-6-(1-D-ribitylamino)uracil + L-3,4-Dihydroxybutan-2-one 4-phosphate <=> 6,7-Dimethyl-8-(D-ribityl)lumazine + 2 H2O + Orthophosphate (R04457, EC 2.5.1.78). Catalysed by 6,7-dimethyl-8-ribityllumazine synthase: ELQ87_32565.
Step 7: 6,7-Dimethyl-8-(D-ribityl)lumazine => Riboflavin. 2 6,7-Dimethyl-8-(D-ribityl)lumazine <=> Riboflavin + 5-Amino-6-(1-D-ribitylamino)uracil (R00066, EC 2.5.1.9). Catalysed by riboflavin synthase: ELQ87_32550.
Step 8: Riboflavin => FMN. ATP + Riboflavin <=> ADP + FMN (R00549, EC 2.7.1.26). Catalysed by riboflavin kinase / FMN adenylyltransferase: ELQ87_11125.
Step 9: FMN => FAD. ATP + FMN <=> Diphosphate + FAD (R00161, EC 2.7.7.2). Catalysed by riboflavin kinase / FMN adenylyltransferase: ELQ87_11125.

[Reaction sequence 18 (genes listed for only part of it)]
Step 1: L-Tryptophan => L-Formylkynurenine. L-Tryptophan + Oxygen <=> L-Formylkynurenine (R00678, EC 1.13.11.11). Catalysed by tryptophan 2,3-dioxygenase: ELQ87_18135.
Step 2: L-Formylkynurenine => L-Kynurenine. Reaction R01959. No gene is listed for this step.
Step 3: L-Kynurenine => 3-Hydroxy-L-kynurenine. Reaction R01960. No gene is listed for this step.
Step 4: 3-Hydroxy-L-kynurenine => 3-Hydroxyanthranilate. 3-Hydroxy-L-kynurenine + H2O <=> 3-Hydroxyanthranilate + L-Alanine (R02668, EC 3.7.1.3). Catalysed by kynureninase: kynU (ELQ87_18130).
Step 5: 3-Hydroxyanthranilate => 2-Amino-3-carboxymuconate semialdehyde. Reaction R02665. No gene is listed for this step.
Step 6: 2-Amino-3-carboxymuconate semialdehyde => Quinolinate. Quinolinate + H2O <=> 2-Amino-3-carboxymuconate semialdehyde (R04293). Non-enzymatic.
Step 7: Quinolinate => Nicotinate D-ribonucleotide. Reaction R03348 (ELQ87_17185), as in step 3 of reaction sequence 6.
Step 8: Nicotinate D-ribonucleotide => Deamino-NAD+. Reaction R03005 (ELQ87_26430), as in step 4 of reaction sequence 6.
Step 9: Deamino-NAD+ => NAD+. Reaction R00189 (ELQ87_35620), as in step 5 of reaction sequence 6. Alternatively: Reaction R00257 (ELQ87_28145), as in step 5 of reaction sequence 6.

[Reaction sequence 19 (genes listed for only part of it)]
Step 1: Sulfur-carrier protein => Adenylyl-[sulfur-carrier protein]. Reaction R07459. No gene is listed for this step.
Step 2: Adenylyl-[sulfur-carrier protein] => Thiocarboxy-[sulfur-carrier protein]. Reaction R07461. No gene is listed for this step.
Step 3: New starting compound: Glycine => Iminoglycine. Glycine + Oxygen <=> Iminoglycine + Hydrogen peroxide (R07463, EC 1.4.3.19). Catalysed by glycine oxidase: thiO (ELQ87_28770).
Step 4: 1-Deoxy-D-xylulose 5-phosphate + Iminoglycine + Thiocarboxy-[sulfur-carrier protein] => 2-[(2R,5Z)-2-Carboxy-4-methylthiazol-5(2H)-ylidene]ethyl phosphate. 1-Deoxy-D-xylulose 5-phosphate + Iminoglycine + Thiocarboxy-[sulfur-carrier protein] <=> 2-[(2R,5Z)-2-Carboxy-4-methylthiazol-5(2H)-ylidene]ethyl phosphate + Sulfur-carrier protein + 2 H2O (R10247, EC 2.8.1.10). Catalysed by thiazole synthase: ELQ87_28760.
Step 5: 2-[(2R,5Z)-2-Carboxy-4-methylthiazol-5(2H)-ylidene]ethyl phosphate => 2-(2-Carboxy-4-methylthiazol-5-yl)ethyl phosphate. Reaction R09977. No gene is listed for this step.
Step 6: New starting compound: Aminoimidazole ribotide => 4-Amino-2-methyl-5-(phosphooxymethyl)pyrimidine. Aminoimidazole ribotide + S-Adenosyl-L-methionine <=> 4-Amino-2-methyl-5-(phosphooxymethyl)pyrimidine + 5'-Deoxyadenosine + L-Methionine + Formate + CO (R03472, EC 4.1.99.17). Catalysed by phosphomethylpyrimidine synthase: thiC (ELQ87_19540).
Step 7: 4-Amino-2-methyl-5-(phosphooxymethyl)pyrimidine => 4-Amino-5-hydroxymethyl-2-methylpyrimidine diphosphate. ATP + 4-Amino-2-methyl-5-(phosphooxymethyl)pyrimidine <=> ADP + 4-Amino-5-hydroxymethyl-2-methylpyrimidine diphosphate (R04509, EC 2.7.4.7). Catalysed by hydroxymethylpyrimidine/phosphomethylpyrimidine kinase: thiD (ELQ87_11760).
Step 8: 4-Amino-5-hydroxymethyl-2-methylpyrimidine diphosphate + 2-(2-Carboxy-4-methylthiazol-5-yl)ethyl phosphate => Thiamin monophosphate. 4-Amino-5-hydroxymethyl-2-methylpyrimidine diphosphate + 2-(2-Carboxy-4-methylthiazol-5-yl)ethyl phosphate <=> Thiamin monophosphate + Diphosphate + CO2 (R10712, EC 2.5.1.3). Catalysed by thiamine-phosphate pyrophosphorylase: ELQ87_28785.
Step 9: Thiamin monophosphate => Thiamin diphosphate. ATP + Thiamin monophosphate <=> ADP + Thiamin diphosphate (R00617, EC 2.7.4.16). Catalysed by thiamine-monophosphate kinase: ELQ87_11765.

[Reaction sequence 20 (genes listed for only part of it)]
Step 1: GTP => (8S)-3',8-Cyclo-7,8-dihydroguanosine 5'-triphosphate. GTP + S-Adenosyl-L-methionine + Reduced acceptor <=> (8S)-3',8-Cyclo-7,8-dihydroguanosine 5'-triphosphate + 5'-Deoxyadenosine + L-Methionine + Acceptor (R09394, EC 4.1.99.22). Catalysed by GTP 3',8-cyclase: moaA (ELQ87_30475).
Step 2: (8S)-3',8-Cyclo-7,8-dihydroguanosine 5'-triphosphate => Precursor Z. (8S)-3',8-Cyclo-7,8-dihydroguanosine 5'-triphosphate + H2O <=> Precursor Z + Diphosphate (R11372, EC 4.6.1.17). Catalysed by cyclic pyranopterin monophosphate synthase: moaC (ELQ87_22555).
Step 3: Precursor Z => Molybdopterin. Precursor Z + 2 Thiocarboxy-[sulfur-carrier protein] <=> Molybdopterin + 2 Sulfur-carrier protein (R09395, EC 2.8.1.12). Catalysed by molybdopterin synthase catalytic subunit: ELQ87_13410.
Step 4: Molybdopterin => Adenylated molybdopterin. Reaction R09726. No gene is listed for this step.
Step 5: Adenylated molybdopterin => Molybdoenzyme molybdenum cofactor. Adenylated molybdopterin + Molybdate <=> Molybdoenzyme molybdenum cofactor + AMP + H2O (R09735, EC 2.10.1.1). Catalysed by molybdopterin molybdotransferase: ELQ87_18925, ELQ87_22550.

[Reaction sequence 21 (genes listed for only part of it)]
Step 1: Tetrahydrofolate => 5,10-Methylenetetrahydrofolate. 5,10-Methylenetetrahydrofolate + Glycine + H2O <=> Tetrahydrofolate + L-Serine (R00945, EC 2.1.2.1). Catalysed by glycine hydroxymethyltransferase: ELQ87_12220, ELQ87_12815, ELQ87_15235.
Step 2: 5,10-Methylenetetrahydrofolate <=> 5,10-Methenyltetrahydrofolate. 5,10-Methylenetetrahydrofolate + NADP+ <=> 5,10-Methenyltetrahydrofolate + NADPH (R01220, EC 1.5.1.5). Catalysed by methylenetetrahydrofolate dehydrogenase (NADP+) / methenyltetrahydrofolate cyclohydrolase: ELQ87_10260, ELQ87_15360.
Step 3: 5,10-Methenyltetrahydrofolate <=> 10-Formyltetrahydrofolate. 5,10-Methenyltetrahydrofolate + H2O <=> 10-Formyltetrahydrofolate + H+ (R01655, EC 3.5.4.9). Catalysed by methylenetetrahydrofolate dehydrogenase (NADP+) / methenyltetrahydrofolate cyclohydrolase: ELQ87_10260, ELQ87_15360.
Step 4: 10-Formyltetrahydrofolate => Tetrahydrofolate. Reaction R00943. No gene is listed for this step.

[Further reactions]
* Malonyl-[acp] methyl ester => 3-Ketoglutaryl-[acp] methyl ester. Malonyl-[acp] methyl ester + Malonyl-[acyl-carrier protein] <=> 3-Ketoglutaryl-[acp] methyl ester + CO2 + Acyl-carrier protein (R10115, EC 2.3.1.179). Catalysed by 3-oxoacyl-[acyl-carrier-protein] synthase II: ELQ87_00915, fabF (ELQ87_07735), ELQ87_27335, ELQ87_38095.
* 3-Ketoglutaryl-[acp] methyl ester => 3-Hydroxyglutaryl-[acp] methyl ester. 3-Ketoglutaryl-[acp] methyl ester + NADPH + H+ <=> 3-Hydroxyglutaryl-[acp] methyl ester + NADP+ (R10116, EC 1.1.1.100). Catalysed by 3-oxoacyl-[acyl-carrier protein] reductase: ELQ87_00845, ELQ87_00925, ELQ87_02045, ELQ87_07835, ELQ87_10970, ELQ87_15025, ELQ87_16695, ELQ87_17570, ELQ87_30415, fabG (ELQ87_30515), ELQ87_33160.
* Glutaryl-[acp] methyl ester => 3-Ketopimeloyl-[acp] methyl ester. Glutaryl-[acp] methyl ester + Malonyl-[acyl-carrier protein] <=> 3-Ketopimeloyl-[acp] methyl ester + CO2 + Acyl-carrier protein (R10119, EC 2.3.1.179). Catalysed by 3-oxoacyl-[acyl-carrier-protein] synthase II: ELQ87_00915, fabF, ELQ87_27335, ELQ87_38095.
* 3-Ketopimeloyl-[acp] methyl ester => 3-Hydroxypimeloyl-[acp] methyl ester. 3-Ketopimeloyl-[acp] methyl ester + NADPH + H+ <=> 3-Hydroxypimeloyl-[acp] methyl ester + NADP+ (R10120, EC 1.1.1.100). Catalysed by 3-oxoacyl-[acyl-carrier protein] reductase: ELQ87_00845, ELQ87_00925, ELQ87_02045, ELQ87_07835, ELQ87_10970, ELQ87_15025, ELQ87_16695, ELQ87_17570, ELQ87_30415, fabG, ELQ87_33160.
* Demethylmenaquinol => Menaquinol. Demethylmenaquinol + S-Adenosyl-L-methionine <=> Menaquinol + S-Adenosyl-L-homocysteine (R09736, EC 2.1.1.163). Catalysed by demethylmenaquinone methyltransferase / 2-methoxy-6-polyprenyl-1,4-benzoquinol methylase: ELQ87_16450.
* 4-Hydroxybenzoate + all-trans-Polyprenyl diphosphate => 4-Hydroxy-3-polyprenylbenzoate. all-trans-Polyprenyl diphosphate + 4-Hydroxybenzoate <=> 4-Hydroxy-3-polyprenylbenzoate + Diphosphate (R05000, EC 2.5.1.39). Catalysed by 4-hydroxybenzoate polyprenyltransferase: ELQ87_05855, ELQ87_16645.
* 4-Hydroxy-3-polyprenylbenzoate => 2-Polyprenylphenol. 2-Polyprenylphenol + CO2 <=> 4-Hydroxy-3-polyprenylbenzoate (R04985, EC 4.1.1.98). Catalysed by 4-hydroxy-3-polyprenylbenzoate decarboxylase: ELQ87_16640; flavin prenyltransferase: ELQ87_16655.
* 2-Methoxy-6-all-trans-polyprenyl-1,4-benzoquinol => 5-Methoxy-2-methyl-3-(all-trans-polyprenyl)benzene-1,4-diol. S-Adenosyl-L-methionine + 2-Methoxy-6-all-trans-polyprenyl-1,4-benzoquinol <=> S-Adenosyl-L-homocysteine + 5-Methoxy-2-methyl-3-(all-trans-polyprenyl)benzene-1,4-diol (R09737, EC 2.1.1.201). Catalysed by demethylmenaquinone methyltransferase / 2-methoxy-6-polyprenyl-1,4-benzoquinol methylase: ELQ87_16450.
* D-Fructose 6-phosphate => D-Mannose 6-phosphate. D-Mannose 6-phosphate <=> D-Fructose 6-phosphate (R00772, EC 5.3.1.8). Catalysed by mannose-6-phosphate isomerase: manA (ELQ87_23385).
* D-Mannose 1-phosphate => GDP-mannose. GTP + D-Mannose 1-phosphate <=> Diphosphate + GDP-mannose (R00885, EC 2.7.7.13). Catalysed by mannose-1-phosphate guanylyltransferase: ELQ87_23305.
* D-Glucose 1-phosphate => UDP-glucose. UTP + D-Glucose 1-phosphate <=> Diphosphate + UDP-glucose (R00289, EC 2.7.7.9). Catalysed by UTP--glucose-1-phosphate uridylyltransferase: galU (ELQ87_22545), ELQ87_26220, galU (ELQ87_33290).
* UDP-glucose => UDP-glucuronate. UDP-glucose + H2O + 2 NAD+ <=> UDP-glucuronate + 2 NADH + 2 H+ (R00286, EC 1.1.1.22). Catalysed by UDPglucose 6-dehydrogenase: ELQ87_23245, ELQ87_35590.
* 2-Oxo-3-hydroxy-4-phosphobutanoate <=> O-Phospho-4-hydroxy-L-threonine. O-Phospho-4-hydroxy-L-threonine + 2-Oxoglutarate <=> 2-Oxo-3-hydroxy-4-phosphobutanoate + L-Glutamate (R05085, EC 2.6.1.52). Catalysed by phosphoserine aminotransferase: serC (ELQ87_21680).
* Pyridoxine phosphate => Pyridoxal phosphate. Pyridoxine phosphate + Oxygen <=> Hydrogen peroxide + Pyridoxal phosphate (R00278, EC 1.4.3.5). Catalysed by pyridoxamine 5'-phosphate oxidase: pdxH (ELQ87_21765), ELQ87_22045.
* (2S)-2-Phospholactate => (2S)-Lactyl-2-diphospho-5'-guanosine. (2S)-2-Phospholactate + GTP <=> (2S)-Lactyl-2-diphospho-5'-guanosine + Diphosphate (R09397, EC 2.7.7.68). Catalysed by 2-phospho-L-lactate/phosphoenolpyruvate guanylyltransferase: cofC (ELQ87_11795).
* (2S)-Lactyl-2-diphospho-5'-guanosine + 7,8-Didemethyl-8-hydroxy-5-deazariboflavin => Coenzyme F420-0. 7,8-Didemethyl-8-hydroxy-5-deazariboflavin + (2S)-Lactyl-2-diphospho-5'-guanosine <=> Coenzyme F420-0 + GMP (R09398, EC 2.7.8.28). Catalysed by LPPG:FO 2-phospho-L-lactate transferase: ELQ87_23320.
* D-Glyceraldehyde 3-phosphate => (5-Formylfuran-3-yl)methyl phosphate. (5-Formylfuran-3-yl)methyl phosphate + Orthophosphate + 2 H2O <=> 2 D-Glyceraldehyde 3-phosphate (R10935, EC 4.2.3.153). Catalysed by (5-formylfuran-3-yl)methyl phosphate synthase: ELQ87_03075.
* 3-Sulfopyruvate => Sulfoacetaldehyde. 3-Sulfopyruvate <=> Sulfoacetaldehyde + CO2 (R05774, EC 4.1.1.79). Catalysed by sulfopyruvate decarboxylase subunit alpha: ELQ87_39110; sulfopyruvate decarboxylase subunit beta: ELQ87_39105.
* 3-Aminopropanal => beta-Alanine. 3-Aminopropanal + NAD+ + H2O <=> beta-Alanine + NADH + H+ (R00904, EC 1.2.1.3). Catalysed by aldehyde dehydrogenase (NAD+): ELQ87_14745, ELQ87_17370, ELQ87_27660, ELQ87_31100, ELQ87_36725.
* 8-Amino-7-(carboxyamino)nonanoate => Dethiobiotin. 8-Amino-7-(carboxyamino)nonanoate + ATP <=> Dethiobiotin + ADP + Orthophosphate (R12934, EC 6.3.3.3). Catalysed by dethiobiotin synthetase: bioD.
* L-Glutamate => gamma-L-Glutamyl-L-cysteine. ATP + L-Glutamate + L-Cysteine <=> ADP + Orthophosphate + gamma-L-Glutamyl-L-cysteine (R00894, EC 6.3.2.2). Catalysed by glutamate---cysteine ligase: egtA (ELQ87_04125).
* D-Ribose 5-phosphate + D-Glyceraldehyde 3-phosphate + L-Glutamine => Pyridoxal phosphate. D-Ribose 5-phosphate + D-Glyceraldehyde 3-phosphate + L-Glutamine <=> Pyridoxal phosphate + L-Glutamate + 3 H2O + Orthophosphate (R10089, EC 4.3.3.6). Catalysed by pyridoxal 5'-phosphate synthase pdxS subunit: pdxS (ELQ87_32180); pyridoxal 5'-phosphate synthase pdxT subunit: pdxT (ELQ87_32185).
* Chorismate => 4-Amino-4-deoxychorismate. Chorismate + L-Glutamine <=> 4-Amino-4-deoxychorismate + L-Glutamate (R01716, EC 2.6.1.85). Catalysed by para-aminobenzoate synthetase component II: ELQ87_19090; para-aminobenzoate synthetase component I: ELQ87_32035; para-aminobenzoate synthetase: pabB (ELQ87_34005).
* Phylloquinone => Phylloquinol. Phylloquinone + NADH + H+ <=> Phylloquinol + NAD+ (R03816, EC 1.6.5.2). Catalysed by NAD(P)H dehydrogenase (quinone): ELQ87_00210; NAD(P)H dehydrogenase (quinone): ELQ87_09800, ELQ87_16235.
* Heme => Heme O. Heme + H2O + trans,trans-Farnesyl diphosphate <=> Heme O + Diphosphate (R07411, EC 2.5.1.141). Catalysed by heme o synthase: ELQ87_29845.
* Heme O => Heme A. Heme O + H2O + 2 Acceptor <=> Heme A + 2 Reduced acceptor (R07412, EC 1.17.99.9). Catalysed by heme a synthase: ELQ87_29855.
* GTP => 7,8-Dihydroneopterin 3'-triphosphate. GTP + H2O <=> 7,8-Dihydroneopterin 3'-triphosphate + Formate (R00424, EC 3.5.4.16). Catalysed by GTP cyclohydrolase IA: folE.
* 4-Methyl-5-(2-phosphooxyethyl)thiazole + 4-Amino-5-hydroxymethyl-2-methylpyrimidine diphosphate => Thiamin monophosphate. 4-Amino-5-hydroxymethyl-2-methylpyrimidine diphosphate + 4-Methyl-5-(2-phosphooxyethyl)thiazole <=> Diphosphate + Thiamin monophosphate (R03223, EC 2.5.1.3). Catalysed by thiamine-phosphate pyrophosphorylase: ELQ87_28785.
* Menaquinone => Menaquinol. Menaquinone + H+ + NADH <=> Menaquinol + NAD+ (R02964, EC 1.6.5.2). Catalysed by NAD(P)H dehydrogenase (quinone): ELQ87_00210; NAD(P)H dehydrogenase (quinone): ELQ87_09800, ELQ87_16235.
* NAD+ => NADP+. ATP + NAD+ <=> ADP + NADP+ (R00104, EC 2.7.1.23). Catalysed by NAD+ kinase: ELQ87_30710.
* Dihydrofolate <=> Folate. Dihydrofolate + NAD+ <=> Folate + NADH + H+ (R02235, EC 1.5.1.3). Catalysed by dihydrofolate reductase: ELQ87_18535.
* Folate => Tetrahydrofolate. Tetrahydrofolate + 2 NAD+ <=> Folate + 2 NADH + 2 H+ (R00937, EC 1.5.1.3). Catalysed by dihydrofolate reductase: ELQ87_18535.
* Tetrahydrofolate <=> THF-L-glutamate. ATP + Tetrahydrofolate + L-Glutamate <=> ADP + Orthophosphate + THF-L-glutamate (R00942, EC 6.3.2.17). Catalysed by dihydrofolate synthase / folylpolyglutamate synthase: ELQ87_26280.
* Folate => Tetrahydrofolate. Tetrahydrofolate + 2 NADP+ <=> Folate + 2 NADPH + 2 H+ (R00940, EC 1.5.1.3). Catalysed by dihydrofolate reductase: ELQ87_18535.
* Dihydrofolate <=> Folate. Dihydrofolate + NADP+ <=> Folate + NADPH + H+ (R02236, EC 1.5.1.3). Catalysed by dihydrofolate reductase: ELQ87_18535.
* 4-Amino-5-hydroxymethyl-2-methylpyrimidine => 4-Amino-2-methyl-5-(phosphooxymethyl)pyrimidine. ATP + 4-Amino-5-hydroxymethyl-2-methylpyrimidine <=> ADP + 4-Amino-2-methyl-5-(phosphooxymethyl)pyrimidine (R03471, EC 2.7.1.49). Catalysed by hydroxymethylpyrimidine/phosphomethylpyrimidine kinase: thiD.
* Enzyme N6-(dihydrolipoyl)lysine <=> Enzyme N6-(lipoyl)lysine. Enzyme N6-(dihydrolipoyl)lysine + NAD+ <=> Enzyme N6-(lipoyl)lysine + NADH + H+ (R07618, EC 1.8.1.4). Catalysed by dihydrolipoyl dehydrogenase: lpdA (ELQ87_28425).
* L-Methionine => S-Adenosyl-L-methionine. Orthophosphate + Diphosphate + S-Adenosyl-L-methionine <=> ATP + L-Methionine + H2O (R00177, EC 2.5.1.6). Catalysed by S-adenosylmethionine synthetase: ELQ87_32415.
* Nicotinamide => Nicotinate. Nicotinamide + H2O <=> Nicotinate + Ammonia (R01268, EC 3.5.1.19). Catalysed by nicotinamidase/pyrazinamidase: ELQ87_24000.
* Nicotinate => Nicotinate D-ribonucleotide. Nicotinate D-ribonucleotide + Diphosphate + ADP + Orthophosphate <=> Nicotinate + 5-Phospho-alpha-D-ribose 1-diphosphate + ATP + H2O + H+ (R01724, EC 6.3.4.21). Catalysed by nicotinate phosphoribosyltransferase: ELQ87_24005.
* Cob(I)alamin => Cobamide coenzyme. ATP + Cob(I)alamin <=> Triphosphate + Cobamide coenzyme (R01492, EC 2.5.1.17). Catalysed by cob(I)alamin adenosyltransferase: ELQ87_12750; cob(I)alamin adenosyltransferase: cobO.
* 3-(4-Hydroxyphenyl)pyruvate => Homogentisate. 3-(4-Hydroxyphenyl)pyruvate + Oxygen <=> Homogentisate + CO2 (R02521, EC 1.13.11.27). Catalysed by 4-hydroxyphenylpyruvate dioxygenase: hppD (ELQ87_23930).
* L-Cysteine => [Enzyme]-S-sulfanylcysteine. [Enzyme]-cysteine + L-Cysteine <=> [Enzyme]-S-sulfanylcysteine + L-Alanine (R07460, EC 2.8.1.7). Catalysed by cysteine desulfurase: ELQ87_09655, ELQ87_12120, ELQ87_28550.
* 7,8-Dihydrobiopterin => Tetrahydrobiopterin. Tetrahydrobiopterin + NADP+ <=> 7,8-Dihydrobiopterin + NADPH + H+ (R11765, EC 1.5.1.3). Catalysed by dihydrofolate reductase: ELQ87_18535.
* THF-polyglutamate <=> THF-polyglutamate. ATP + THF-polyglutamate(n) + L-Glutamate <=> ADP + Orthophosphate + THF-polyglutamate(n+1) (R04241, EC 6.3.2.17). Catalysed by dihydrofolate synthase / folylpolyglutamate synthase: ELQ87_26280.

This pathway is Biosynthesis of cofactors - Streptomyces griseoviridis.
KEGG pathway sgd01240

[Modules complete in this genome]
* Tetrahydrofolate biosynthesis, GTP => THF (M00126)
* Adenine ribonucleotide biosynthesis, IMP => ADP,ATP (M00049)
* Pyrimidine ribonucleotide biosynthesis, UMP => UDP/UTP,CDP/CTP (M00052)
* NAD biosynthesis, aspartate => quinolinate => NAD (M00115)
* Pantothenate biosynthesis, valine/L-aspartate => pantothenate (M00119)
* Coenzyme A biosynthesis, pantothenate => CoA (M00120)
* Heme biosynthesis, plants and bacteria, glutamate => heme (M00121)
* Cobalamin biosynthesis, cobyrinate a,c-diamide => cobalamin (M00122)
* Biotin biosynthesis, pimeloyl-ACP/CoA => biotin (M00123)
* Siroheme biosynthesis, glutamyl-tRNA => siroheme (M00846)
* Lipoic acid biosynthesis, plants and bacteria, octanoyl-ACP => dihydrolipoyl-E2/H (M00881)
* Heme biosynthesis, bacteria, glutamyl-tRNA => coproporphyrin III => heme (M00926)
* Pyridoxal phosphate biosynthesis, R5P + glyceraldehyde-3P + glutamine => pyridoxal-P (M00916)
* Menaquinone biosynthesis, futalosine pathway (M00930)
